A KEGG organism pathway
Organism: Bosea vaviloviae (Prokaryotes > Bacteria > Alphaproteobacteria > Allobosea) (part 2 of 3)
Projected from a reference pathway through KEGG orthologs, so not all of it need apply to this organism.

Reaction sequence 16
(6) (S)-Malate <=> Oxaloacetate. (S)-Malate + NAD+ <=> Oxaloacetate + NADH + H+ (R00342, EC 1.1.1.37). Catalysed by malate dehydrogenase: BHK69_03170.

Reaction sequence 17 (genes listed for only part of it)
(1) Ammonia <=> L-Glutamine. ATP + L-Glutamate + Ammonia <=> ADP + Orthophosphate + L-Glutamine (R00253, EC 6.3.1.2). Catalysed by glutamine synthetase: BHK69_19425.
(2) L-Glutamine <=> Carbamoyl phosphate. 2 ATP + L-Glutamine + HCO3- + H2O <=> 2 ADP + Orthophosphate + L-Glutamate + Carbamoyl phosphate (R00575, EC 6.3.5.5). Catalysed by carbamoyl-phosphate synthase large subunit: BHK69_26235; carbamoyl-phosphate synthase small subunit: BHK69_26100.
(3) Carbamoyl phosphate <=> L-Citrulline. Carbamoyl phosphate + L-Ornithine <=> Orthophosphate + L-Citrulline (R01398, EC 2.1.3.3). Catalysed by ornithine carbamoyltransferase: BHK69_05425.
(4) L-Citrulline <=> N-(L-Arginino)succinate. ATP + L-Citrulline + L-Aspartate <=> AMP + Diphosphate + N-(L-Arginino)succinate (R01954, EC 6.3.4.5). Catalysed by argininosuccinate synthase: BHK69_07740.
(5) N-(L-Arginino)succinate <=> L-Arginine. N-(L-Arginino)succinate <=> Fumarate + L-Arginine (R01086, EC 4.3.2.1). Catalysed by argininosuccinate lyase: BHK69_00860, BHK69_02895, BHK69_06690, BHK69_08945, BHK69_14490, BHK69_20695.
(6) L-Arginine <=> CO2 + Ammonia. Reaction R13308. No gene is listed for this step.

Reaction sequence 18 (genes listed for only part of it)
(1) L-Valine <=> 3-Methyl-2-oxobutanoic acid. Reaction R01214 (BHK69_11560, BHK69_26780), as in step 5 of reaction sequence 1.
(2) 3-Methyl-2-oxobutanoic acid <=> 2-Dehydropantoate. 5,10-Methylenetetrahydrofolate + 3-Methyl-2-oxobutanoic acid + H2O <=> Tetrahydrofolate + 2-Dehydropantoate (R01226, EC 2.1.2.11). Catalysed by 3-methyl-2-oxobutanoate hydroxymethyltransferase: BHK69_17950.
(3) 2-Dehydropantoate <=> (R)-Pantoate. (R)-Pantoate + NADP+ <=> 2-Dehydropantoate + NADPH + H+ (R02472, EC 1.1.1.169). Catalysed by 2-dehydropantoate 2-reductase: BHK69_06120, BHK69_08385.
(4) New starting compound: L-Aspartate <=> beta-Alanine. Reaction R00489. No gene is listed for this step.
(5) (R)-Pantoate + beta-Alanine <=> Pantothenate. ATP + (R)-Pantoate + beta-Alanine <=> AMP + Diphosphate + Pantothenate (R02473, EC 6.3.2.1). Catalysed by pantoate--beta-alanine ligase: BHK69_22315.

Reaction sequence 19 (genes listed for only part of it)
(1) Dimethylallyl diphosphate + Isopentenyl diphosphate <=> Geranyl diphosphate. Dimethylallyl diphosphate + Isopentenyl diphosphate <=> Diphosphate + Geranyl diphosphate (R01658, EC 2.5.1.1). Catalysed by farnesyl diphosphate synthase: BHK69_00770.
(2) Geranyl diphosphate + Isopentenyl diphosphate <=> trans,trans-Farnesyl diphosphate. Geranyl diphosphate + Isopentenyl diphosphate <=> Diphosphate + trans,trans-Farnesyl diphosphate (R02003, EC 2.5.1.10). Catalysed by farnesyl diphosphate synthase: BHK69_00770.
(3) trans,trans-Farnesyl diphosphate + Isopentenyl diphosphate <=> Geranylgeranyl diphosphate. Reaction R02061. No gene is listed for this step.

Further reactions
- Geranylgeranyl diphosphate <=> Prephytoene diphosphate. 2 Geranylgeranyl diphosphate <=> Diphosphate + Prephytoene diphosphate (R02065, EC 2.5.1.32). Catalysed by 15-cis-phytoene synthase: BHK69_22090.
- Prephytoene diphosphate <=> 15-cis-Phytoene. Prephytoene diphosphate <=> Diphosphate + 15-cis-Phytoene (R04218, EC 2.5.1.32). Catalysed by 15-cis-phytoene synthase: BHK69_22090.
- Acetyl-CoA <=> Acetoacetyl-CoA. 2 Acetyl-CoA <=> CoA + Acetoacetyl-CoA (R00238, EC 2.3.1.9). Catalysed by acetyl-CoA C-acetyltransferase: BHK69_00800, BHK69_07420, BHK69_10665, BHK69_28715, BHK69_29015.
- (S)-3-Hydroxy-3-methylglutaryl-CoA <=> (R)-Mevalonate. (R)-Mevalonate + CoA + 2 NADP+ <=> (S)-3-Hydroxy-3-methylglutaryl-CoA + 2 NADPH + 2 H+ (R02082, EC 1.1.1.34). Catalysed by hydroxymethylglutaryl-CoA reductase (NADPH): BHK69_25795.
- (5S,6S)-6-Amino-5-hydroxycyclohexa-1,3-diene-1-carboxylate <=> (1R,6S)-6-Amino-5-oxocyclohex-2-ene-1-carboxylate (R09707, EC 5.3.3.17). Catalysed by trans-2,3-dihydro-3-hydroxyanthranilate isomerase: BHK69_19345, BHK69_24740.
- 5-Methylphenazine-1-carboxylate <=> Pyocyanine. 5-Methylphenazine-1-carboxylate + NADH + Oxygen <=> Pyocyanine + NAD+ + CO2 + H2O (R11346, EC 1.14.13.218). Catalysed by 5-methylphenazine-1-carboxylate 1-monooxygenase: BHK69_12440, BHK69_29720.
- 2-Phosphoglycolate <=> Glycolate. 2-Phosphoglycolate + H2O <=> Glycolate + Orthophosphate (R01334, EC 3.1.3.18). Catalysed by phosphoglycolate phosphatase: BHK69_15540, BHK69_22970, BHK69_23515.
- Glycolate + Oxygen <=> Glyoxylate + Hydrogen peroxide (R00475, EC 1.1.3.15). Catalysed by glycolate dehydrogenase FAD-linked subunit: BHK69_12005; glycolate dehydrogenase FAD-binding subunit: BHK69_12010; glycolate dehydrogenase iron-sulfur subunit: BHK69_12015.
- Glyoxylate + L-Glutamate <=> 2-Oxoglutarate + Glycine. Glycine + 2-Oxoglutarate <=> Glyoxylate + L-Glutamate (R00372, EC 2.6.1.44, 2.6.1.-). Catalysed by alanine-glyoxylate transaminase / serine-glyoxylate transaminase / serine-pyruvate transaminase: BHK69_16260, BHK69_22015; 2-aminoadipate transaminase: BHK69_03770.
- Glycine <=> L-Serine. 5,10-Methylenetetrahydrofolate + Glycine + H2O <=> Tetrahydrofolate + L-Serine (R00945, EC 2.1.2.1). Catalysed by glycine hydroxymethyltransferase: glyA (BHK69_16895), BHK69_23565.
- L-Serine + Glyoxylate <=> Hydroxypyruvate + Glycine (R00588, EC 2.6.1.45). Catalysed by alanine-glyoxylate transaminase / serine-glyoxylate transaminase / serine-pyruvate transaminase: BHK69_16260, BHK69_22015.
- Hydroxypyruvate <=> D-Glycerate. D-Glycerate + NAD+ <=> Hydroxypyruvate + NADH + H+ (R01388, EC 1.1.1.26, 1.1.1.81). Catalysed by glyoxylate reductase: BHK69_07685; glyoxylate/hydroxypyruvate reductase: BHK69_06720, BHK69_08515, BHK69_17475.
- Hydroxypyruvate <=> D-Glycerate. D-Glycerate + NADP+ <=> Hydroxypyruvate + NADPH + H+ (R01392, EC 1.1.1.79, 1.1.1.81). Catalysed by glyoxylate/hydroxypyruvate reductase: BHK69_06720, BHK69_08515, BHK69_17475.
- Glycine <=> Ammonia. Glycine + Tetrahydrofolate + NAD+ <=> 5,10-Methylenetetrahydrofolate + Ammonia + CO2 + NADH + H+ (R01221, EC 1.4.1.27). Catalysed by glycine cleavage system P protein (glycine dehydrogenase) subunit 1: BHK69_11070; glycine cleavage system P protein (glycine dehydrogenase) subunit 2: BHK69_11080; dihydrolipoyl dehydrogenase: BHK69_02880, BHK69_03135, BHK69_19480; glycine cleavage system T protein (aminomethyltransferase): gcvT (BHK69_11060); glycine cleavage system H protein: BHK69_11065.
- Demethylmenaquinol <=> Menaquinol. Demethylmenaquinol + S-Adenosyl-L-methionine <=> Menaquinol + S-Adenosyl-L-homocysteine (R09736, EC 2.1.1.163). Catalysed by demethylmenaquinone methyltransferase / 2-methoxy-6-polyprenyl-1,4-benzoquinol methylase: BHK69_05135.
- D-Fructose 6-phosphate <=> D-Mannose 6-phosphate. D-Mannose 6-phosphate <=> D-Fructose 6-phosphate (R00772, EC 5.3.1.8). Catalysed by mannose-6-phosphate isomerase: BHK69_08890; mannose-1-phosphate guanylyltransferase / mannose-6-phosphate isomerase: BHK69_18480, BHK69_18530, BHK69_27420.
- D-Mannose 6-phosphate <=> D-Mannose 1-phosphate (R01818, EC 5.4.2.8). Catalysed by phosphomannomutase / phosphoglucomutase: BHK69_05960.
- D-Mannose 1-phosphate <=> GDP-mannose. GTP + D-Mannose 1-phosphate <=> Diphosphate + GDP-mannose (R00885, EC 2.7.7.13). Catalysed by mannose-1-phosphate guanylyltransferase / mannose-6-phosphate isomerase: BHK69_18480, BHK69_18530, BHK69_27420.
- GDP-mannose <=> GDP-L-galactose (R00889, EC 5.1.3.18). Catalysed by GDP-D-mannose 3', 5'-epimerase: BHK69_18500.
- L-Galactose <=> L-Galactono-1,4-lactone. L-Galactose + NAD+ <=> L-Galactono-1,4-lactone + NADH + H+ (R07675, EC 1.1.1.122). Catalysed by D-threo-aldose 1-dehydrogenase: BHK69_00615.
- Glycine <=> 5-Aminolevulinate. Succinyl-CoA + Glycine <=> 5-Aminolevulinate + CoA + CO2 (R00830, EC 2.3.1.37). Catalysed by 5-aminolevulinate synthase: BHK69_05290.
- Anthranilate <=> Anthraniloyl-CoA. ATP + Anthranilate + CoA <=> AMP + Diphosphate + Anthraniloyl-CoA (R00982, EC 6.2.1.32). Catalysed by 2-aminobenzoate-CoA ligase: BHK69_17900.
- Anthraniloyl-CoA <=> 2-Methylquinolin-4-ol. Anthraniloyl-CoA + 2 Malonyl-CoA <=> 2-Methylquinolin-4-ol + 3 CO2 + 3 CoA (R12049, EC 2.3.1.-). Catalysed by acyl carrier protein: BHK69_20390, BHK69_25930.
- Indoleglycerol phosphate <=> Indole. Indoleglycerol phosphate <=> Indole + D-Glyceraldehyde 3-phosphate (R02340, EC 4.2.1.20). Catalysed by tryptophan synthase alpha chain: BHK69_05885; tryptophan synthase beta chain: BHK69_05860.
- L-Methionine <=> S-Adenosyl-L-methionine. Orthophosphate + Diphosphate + S-Adenosyl-L-methionine <=> ATP + L-Methionine + H2O (R00177, EC 2.5.1.6). Catalysed by S-adenosylmethionine synthetase: BHK69_04785.
- ADP-glucose <=> Amylose. ADP-glucose + Amylose <=> ADP + Amylose (R02421, EC 2.4.1.21). Catalysed by starch synthase: BHK69_24635.
- Amylose <=> Starch (R02110, EC 2.4.1.18). Catalysed by 1,4-alpha-glucan branching enzyme: BHK69_24645.
- Prephenate <=> Phenylpyruvate. Prephenate <=> Phenylpyruvate + H2O + CO2 (R01373, EC 4.2.1.51, 4.2.1.91). Catalysed by cyclohexadienyl dehydratase: BHK69_04885; prephenate dehydratase: BHK69_10010.
- Phenylpyruvate <=> L-Phenylalanine. L-Phenylalanine + 2-Oxoglutarate <=> Phenylpyruvate + L-Glutamate (R00694, EC 2.6.1.1, 2.6.1.9). Catalysed by aspartate aminotransferase: BHK69_17075, BHK69_17405, BHK69_21550, BHK69_26350; histidinol-phosphate aminotransferase: BHK69_10215, BHK69_29265.
- L-Arogenate <=> L-Tyrosine. L-Arogenate + NAD+ <=> L-Tyrosine + CO2 + NADH + H+ (R00732, EC 1.3.1.43). Catalysed by cyclohexadieny/prephenate dehydrogenase: BHK69_10220.
- L-Arogenate <=> L-Phenylalanine. L-Arogenate <=> L-Phenylalanine + H2O + CO2 (R00691, EC 4.2.1.51, 4.2.1.91). Catalysed by cyclohexadienyl dehydratase: BHK69_04885; prephenate dehydratase: BHK69_10010.
- 3-Dehydroshikimate <=> 3,4-Dihydroxybenzoate. 3-Dehydroshikimate <=> 3,4-Dihydroxybenzoate + H2O (R01627, EC 4.2.1.118). Catalysed by 3-dehydroshikimate dehydratase: BHK69_16460.
- L-Glutamate + L-Cysteine => gamma-L-Glutamyl-L-cysteine. ATP + L-Glutamate + L-Cysteine <=> ADP + Orthophosphate + gamma-L-Glutamyl-L-cysteine (R00894, EC 6.3.2.2). Catalysed by glutamate---cysteine ligase: BHK69_10890.
- trans,trans-Farnesyl diphosphate <=> di-trans,poly-cis-Undecaprenyl diphosphate. trans,trans-Farnesyl diphosphate + 8 Isopentenyl diphosphate <=> di-trans,poly-cis-Undecaprenyl diphosphate + 8 Diphosphate (R06447, EC 2.5.1.31). Catalysed by undecaprenyl diphosphate synthase: BHK69_20230.
- trans,trans-Farnesyl diphosphate <=> all-trans-Octaprenyl diphosphate. trans,trans-Farnesyl diphosphate + 5 Isopentenyl diphosphate <=> all-trans-Octaprenyl diphosphate + 5 Diphosphate (R09248, EC 2.5.1.90). Catalysed by octaprenyl-diphosphate synthase: BHK69_11215.
- Acyl-carrier protein + Malonyl-CoA <=> Malonyl-[acyl-carrier protein]. Malonyl-CoA + Acyl-carrier protein <=> CoA + Malonyl-[acyl-carrier protein] (R01626, EC 2.3.1.39). Catalysed by [acyl-carrier-protein] S-malonyltransferase: BHK69_20400.
- Acetyl-CoA <=> Malonyl-CoA. ATP + Acetyl-CoA + HCO3- <=> ADP + Orthophosphate + Malonyl-CoA (R00742, EC 6.4.1.2). Catalysed by acetyl-CoA carboxylase, biotin carboxylase subunit: BHK69_19205, BHK69_21535; acetyl-CoA carboxylase carboxyl transferase subunit alpha: BHK69_01630; acetyl-CoA carboxylase carboxyl transferase subunit beta: BHK69_05890; acetyl-CoA carboxylase biotin carboxyl carrier protein: BHK69_19210, BHK69_21520, BHK69_21540.
- Acetaldehyde <=> Acetate. Acetaldehyde + NAD+ + H2O <=> Acetate + NADH + H+ (R00710, EC 1.2.1.3). Catalysed by aldehyde dehydrogenase (NAD+): BHK69_06785, BHK69_16435, BHK69_17520, BHK69_22725.
- Acetate <=> Acetyl-CoA. ATP + Acetate + CoA <=> AMP + Diphosphate + Acetyl-CoA (R00235, EC 6.2.1.1). Catalysed by acetyl-CoA synthetase: BHK69_02020, BHK69_15970, BHK69_28325, BHK69_28745, BHK69_30415.
- cis-beta-D-Glucosyl-2-hydroxycinnamate <=> cis-2-Hydroxycinnamate. cis-beta-D-Glucosyl-2-hydroxycinnamate + H2O <=> cis-2-Hydroxycinnamate + D-Glucose (R04998, EC 3.2.1.21). Catalysed by beta-glucosidase: BHK69_25405.
- Malonyl-CoA <=> Dodecanoyl-[acyl-carrier protein]. Malonyl-CoA + Acetyl-CoA <=> Dodecanoyl-[acyl-carrier protein] (R11671). Catalysed by 3-oxoacyl-[acyl-carrier protein] reductase: BHK69_00250, BHK69_04310, BHK69_14555, BHK69_16075, BHK69_16770, BHK69_17080, BHK69_17655, BHK69_17870, BHK69_20395, BHK69_24520, BHK69_25455, fabG (BHK69_27035), BHK69_29530; enoyl-[acyl-carrier protein] reductase I: BHK69_07725, BHK69_27675; [acyl-carrier-protein] S-malonyltransferase: BHK69_20400.
- L-Aspartate <=> Oxaloacetate. L-Aspartate + 2-Oxoglutarate <=> Oxaloacetate + L-Glutamate (R00355, EC 2.6.1.1). Catalysed by aspartate aminotransferase: BHK69_17075, BHK69_17405, BHK69_21550, BHK69_26350.
- Oxaloacetate <=> Phosphoenolpyruvate. ATP + Oxaloacetate <=> ADP + Phosphoenolpyruvate + CO2 (R00341, EC 4.1.1.49). Catalysed by phosphoenolpyruvate carboxykinase (ATP): BHK69_05110.
- Phosphoenolpyruvate + Glycerone <=> Pyruvate + Glycerone phosphate (R01012, EC 2.7.1.121). Catalysed by phosphoenolpyruvate---glycerone phosphotransferase subunit DhaK: BHK69_14335.
- Pyruvate <=> Phosphoenolpyruvate. ATP + Pyruvate <=> ADP + Phosphoenolpyruvate (R00200, EC 2.7.1.40). Catalysed by pyruvate kinase: BHK69_01295.
- Pyruvate <=> Acetyl-CoA. Pyruvate + CoA + NAD+ <=> Acetyl-CoA + CO2 + NADH + H+ (R00209, EC 1.2.1.104). Catalysed by pyruvate dehydrogenase E1 component subunit alpha: BHK69_19465; pyruvate dehydrogenase E1 component subunit beta: BHK69_19470; pyruvate dehydrogenase E1 component: BHK69_03840; dihydrolipoyl dehydrogenase: BHK69_02880, BHK69_03135, BHK69_19480; pyruvate dehydrogenase E2 component (dihydrolipoyllysine-residue acetyltransferase): BHK69_19475.
- Sinapyl alcohol <=> Syringyl lignin (R03919, EC 1.11.1.21). Catalysed by catalase-peroxidase: BHK69_05405.
- Dopamine <=> 3,4-Dihydroxyphenylacetaldehyde. Dopamine + H2O + Oxygen <=> 3,4-Dihydroxyphenylacetaldehyde + Ammonia + Hydrogen peroxide (R04300, EC 1.4.3.4). Catalysed by monoamine oxidase: BHK69_24070.
- L-Tyrosine <=> 3-(4-Hydroxyphenyl)pyruvate. L-Tyrosine + 2-Oxoglutarate <=> 3-(4-Hydroxyphenyl)pyruvate + L-Glutamate (R00734, EC 2.6.1.1, 2.6.1.9). Catalysed by aspartate aminotransferase: BHK69_17075, BHK69_17405, BHK69_21550, BHK69_26350; histidinol-phosphate aminotransferase: BHK69_10215, BHK69_29265.
- Coniferyl alcohol <=> Guaiacyl lignin (R02596, EC 1.11.1.21). Catalysed by catalase-peroxidase: BHK69_05405.
- 4-Coumaryl alcohol <=> p-Hydroxyphenyl lignin (R04007, EC 1.11.1.21). Catalysed by catalase-peroxidase: BHK69_05405.
- Dimethylallyl diphosphate <=> tRNA containing 6-isopentenyladenosine. Dimethylallyl diphosphate + tRNA adenine <=> Diphosphate + tRNA containing 6-isopentenyladenosine (R01122, EC 2.5.1.75). Catalysed by tRNA dimethylallyltransferase: BHK69_24865.
- Dimethylallyl diphosphate <=> 1-Hydroxy-2-methyl-2-butenyl 4-diphosphate. Dimethylallyl diphosphate + 2 Oxidized ferredoxin + H2O <=> 1-Hydroxy-2-methyl-2-butenyl 4-diphosphate + 2 Reduced ferredoxin + 2 H+ (R08210, EC 1.17.7.4). Catalysed by 4-hydroxy-3-methylbut-2-en-1-yl diphosphate reductase: BHK69_10940.
- Menaquinone <=> Menaquinol. Menaquinone + H+ + NADH <=> Menaquinol + NAD+ (R02964, EC 1.6.5.2). Catalysed by NAD(P)H dehydrogenase (quinone): BHK69_03105, BHK69_14175, BHK69_16330; NAD(P)H dehydrogenase (quinone): BHK69_25350.
- Phenazine-1-carboxylate <=> 1-Hydroxyphenazine. Phenazine-1-carboxylate + NADH + Oxygen + H+ <=> 1-Hydroxyphenazine + NAD+ + CO2 + H2O (R11578, EC 1.14.13.218). Catalysed by 5-methylphenazine-1-carboxylate 1-monooxygenase: BHK69_12440, BHK69_29720.
- Phylloquinol <=> Phylloquinone. Phylloquinone + NADH + H+ <=> Phylloquinol + NAD+ (R03816, EC 1.6.5.2). Catalysed by NAD(P)H dehydrogenase (quinone): BHK69_03105, BHK69_14175, BHK69_16330; NAD(P)H dehydrogenase (quinone): BHK69_25350.
- Diacetyl <=> (S)-Acetoin. Diacetyl + NADH + H+ <=> (S)-Acetoin + NAD+ (R09078, EC 1.1.1.304). Catalysed by meso-butanediol dehydrogenase / (S,S)-butanediol dehydrogenase / diacetyl reductase: BHK69_01935.
- 2-Oxoglutarate <=> Succinyl-CoA. 2-Oxoglutarate + CoA + NAD+ <=> Succinyl-CoA + CO2 + NADH + H+ (R08549, EC 1.2.1.105). Catalysed by 2-oxoglutarate dehydrogenase E1 component: BHK69_03155; dihydrolipoyl dehydrogenase: BHK69_02880, BHK69_03135, BHK69_19480; 2-oxoglutarate dehydrogenase E2 component (dihydrolipoamide succinyltransferase): BHK69_03150.
- L-Glutamate <=> 2-Oxoglutarate. 2 L-Glutamate + NADP+ <=> L-Glutamine + 2-Oxoglutarate + NADPH + H+ (R00114, EC 1.4.1.13). Catalysed by glutamate synthase (NADPH) large chain: BHK69_00945; glutamate synthase (NADPH) small chain: gltD (BHK69_00940).
- L-Glutamate <=> L-Glutamyl 5-phosphate. ATP + L-Glutamate <=> ADP + L-Glutamyl 5-phosphate (R00239, EC 2.7.2.11). Catalysed by glutamate 5-kinase: BHK69_29295.
- L-Glutamate <=> N-Acetyl-L-glutamate. Acetyl-CoA + L-Glutamate <=> CoA + N-Acetyl-L-glutamate (R00259, EC 2.3.1.1). Catalysed by glutamate N-acetyltransferase / amino-acid N-acetyltransferase: BHK69_01405; N-acetylglutamate synthase: BHK69_01650.
- N-Acetyl-L-glutamate <=> N-Acetyl-L-glutamate 5-phosphate. ATP + N-Acetyl-L-glutamate <=> ADP + N-Acetyl-L-glutamate 5-phosphate (R02649, EC 2.7.2.8). Catalysed by acetylglutamate kinase: BHK69_05270.
- Uroporphyrinogen I <=> Coproporphyrinogen I. Uroporphyrinogen I <=> Coproporphyrinogen I + 4 CO2 (R04972, EC 4.1.1.37). Catalysed by uroporphyrinogen decarboxylase: BHK69_04620.
- Heme <=> Heme O. Heme + H2O + trans,trans-Farnesyl diphosphate <=> Heme O + Diphosphate (R07411, EC 2.5.1.141). Catalysed by heme o synthase: BHK69_11035.
- Heme O <=> Heme A. Heme O + H2O + 2 Acceptor <=> Heme A + 2 Reduced acceptor (R07412, EC 1.17.99.9). Catalysed by heme a synthase: BHK69_17190.
- Heme <=> Biliverdin-IX-delta. Heme + 3 Reduced acceptor + 3 Oxygen <=> Biliverdin-IX-delta + CO + Fe2+ + 3 Acceptor + 3 H2O (R11816, EC 1.14.99.58). Catalysed by heme oxygenase (biliverdin-IX-beta and delta-forming): BHK69_05105.
- 3-Phospho-D-glycerate <=> 3-Phospho-D-glyceroyl phosphate. ATP + 3-Phospho-D-glycerate <=> ADP + 3-Phospho-D-glyceroyl phosphate (R01512, EC 2.7.2.3). Catalysed by phosphoglycerate kinase: BHK69_28065.
- 3-Phospho-D-glycerate <=> 3-Phosphonooxypyruvate. 3-Phospho-D-glycerate + NAD+ <=> 3-Phosphonooxypyruvate + NADH + H+ (R01513, EC 1.1.1.95). Catalysed by D-3-phosphoglycerate dehydrogenase / 2-oxoglutarate reductase: BHK69_00665, BHK69_01360.
- L-Serine <=> Pyruvate. L-Serine <=> Pyruvate + Ammonia (R00220, EC 4.3.1.19). Catalysed by threonine dehydratase: BHK69_04055, BHK69_10495, BHK69_14655, BHK69_16845, BHK69_22755.
- L-Serine <=> O-Phospho-L-serine. O-Phospho-L-serine + H2O <=> L-Serine + Orthophosphate (R00582, EC 3.1.3.3). Catalysed by phosphoserine phosphatase: BHK69_24870.
- O-Phospho-L-serine <=> 3-Phosphonooxypyruvate. O-Phospho-L-serine + 2-Oxoglutarate <=> 3-Phosphonooxypyruvate + L-Glutamate (R04173, EC 2.6.1.52). Catalysed by phosphoserine aminotransferase: BHK69_00660.
- L-Cystathionine <=> L-Homocysteine. L-Cystathionine + H2O <=> L-Homocysteine + Ammonia + Pyruvate (R01286, EC 4.4.1.13). Catalysed by cysteine-S-conjugate beta-lyase: BHK69_18305, BHK69_27465; cysteine-S-conjugate beta-lyase: BHK69_11845.
- L-Homocysteine <=> L-Methionine. 5-Methyltetrahydrofolate + L-Homocysteine <=> Tetrahydrofolate + L-Methionine (R00946, EC 2.1.1.13). Catalysed by 5-methyltetrahydrofolate--homocysteine methyltransferase: BHK69_25375.
- 2-(2'-Methylthio)ethylmalic acid <=> 3-(2'-Methylthio)ethylmalic acid (R08620, EC 4.2.1.170). Catalysed by 3-isopropylmalate/(R)-2-methylmalate dehydratase large subunit: BHK69_26510, BHK69_28850.
- 2-Oxo-5-methylthiopentanoic acid <=> Homomethionine. 2-Oxo-5-methylthiopentanoic acid + L-Amino acid <=> Homomethionine + 2-Oxo acid (R08622, EC 2.6.1.-). Catalysed by branched-chain amino acid aminotransferase: BHK69_11560, BHK69_26780.
- D-Glycerate <=> 2-Phospho-D-glycerate. D-Glycerate + ATP <=> 2-Phospho-D-glycerate + ADP (R08572, EC 2.7.1.165). Catalysed by glycerate 2-kinase: BHK69_01305.
- 2-Phospho-D-glycerate <=> Phosphoenolpyruvate. 2-Phospho-D-glycerate <=> Phosphoenolpyruvate + H2O (R00658, EC 4.2.1.11). Catalysed by enolase 1/2/3: BHK69_20905.
- 2-Phospho-D-glycerate <=> 3-Phospho-D-glycerate (R01518, EC 5.4.2.12). Catalysed by 2,3-bisphosphoglycerate-independent phosphoglycerate mutase: BHK69_27890.
- Ammonia <=> L-Glutamine. L-Glutamine + H2O <=> L-Glutamate + Ammonia (R00256, EC 3.5.1.2, 6.3.5.5). Catalysed by glutaminase: BHK69_05730; carbamoyl-phosphate synthase large subunit: BHK69_26235; carbamoyl-phosphate synthase small subunit: BHK69_26100; phosphoribosylformylglycinamidine synthase subunit PurQ / glutaminase: BHK69_04245.
- L-Proline <=> (S)-1-Pyrroline-5-carboxylate. L-Proline + NAD+ <=> (S)-1-Pyrroline-5-carboxylate + NADH + H+ (R01248, EC 1.5.1.2). Catalysed by pyrroline-5-carboxylate reductase: BHK69_26850.
- L-Proline <=> (S)-1-Pyrroline-5-carboxylate. L-Proline + NADP+ <=> (S)-1-Pyrroline-5-carboxylate + NADPH + H+ (R01251, EC 1.5.1.2). Catalysed by pyrroline-5-carboxylate reductase: BHK69_26850.
- L-Proline <=> (S)-1-Pyrroline-5-carboxylate. L-Proline + Quinone <=> (S)-1-Pyrroline-5-carboxylate + Hydroquinone (R01253, EC 1.5.5.2). Catalysed by RHH-type transcriptional regulator, proline utilization regulon repressor / proline dehydrogenase / delta 1-pyrroline-5-carboxylate dehydrogenase: BHK69_28770.
- ATP + Glycerol <=> ADP + sn-Glycerol 3-phosphate (R00847, EC 2.7.1.30). Catalysed by glycerol kinase: BHK69_21845.
- Links Glycerol and Glycerone. Glycerol + NAD+ <=> Glycerone + NADH + H+ (R01034, EC 1.1.1.6). Catalysed by glycerol dehydrogenase: BHK69_07190, BHK69_30500.
- Links D-Glyceraldehyde and D-Glycerate. D-Glyceraldehyde + NAD+ + H2O <=> D-Glycerate + NADH + H+ (R01752, EC 1.2.1.3). Catalysed by aldehyde dehydrogenase (NAD+): BHK69_06785, BHK69_16435, BHK69_17520, BHK69_22725.
- CDP-diacylglycerol <=> Phosphatidylserine. CDP-diacylglycerol + L-Serine <=> CMP + Phosphatidylserine (R01800, EC 2.7.8.8). Catalysed by CDP-diacylglycerol---serine O-phosphatidyltransferase: BHK69_15790.
- Phosphatidylserine <=> Phosphatidylethanolamine. Phosphatidylserine <=> Phosphatidylethanolamine + CO2 (R02055, EC 4.1.1.65). Catalysed by phosphatidylserine decarboxylase: BHK69_15785.
- Phosphatidate <=> CDP-diacylglycerol. CTP + Phosphatidate <=> Diphosphate + CDP-diacylglycerol (R01799, EC 2.7.7.41). Catalysed by phosphatidate cytidylyltransferase: BHK69_20225.
- CDP-diacylglycerol <=> Phosphatidylcholine. CDP-diacylglycerol + Choline <=> CMP + Phosphatidylcholine (R05794, EC 2.7.8.24). Catalysed by phosphatidylcholine synthase: BHK69_22835.
- Phosphatidate <=> 1-Acyl-sn-glycerol 3-phosphate. Phosphatidate + CoA <=> 1-Acyl-sn-glycerol 3-phosphate + Acyl-CoA (R02241, EC 2.3.1.51). Catalysed by 1-acyl-sn-glycerol-3-phosphate acyltransferase: BHK69_02085.
- Phosphatidylethanolamine <=> Phosphatidyl-N-methylethanolamine. S-Adenosyl-L-methionine + Phosphatidylethanolamine <=> S-Adenosyl-L-homocysteine + Phosphatidyl-N-methylethanolamine (R02056, EC 2.1.1.17). Catalysed by phosphatidylethanolamine/phosphatidyl-N-methylethanolamine N-methyltransferase: BHK69_05745, BHK69_27320.
- Phosphatidyl-N-methylethanolamine <=> Phosphatidyl-N-dimethylethanolamine. S-Adenosyl-L-methionine + Phosphatidyl-N-methylethanolamine <=> S-Adenosyl-L-homocysteine + Phosphatidyl-N-dimethylethanolamine (R03424, EC 2.1.1.71). Catalysed by phosphatidylethanolamine/phosphatidyl-N-methylethanolamine N-methyltransferase: BHK69_05745, BHK69_27320.
- Phosphatidyl-N-dimethylethanolamine <=> Phosphatidylcholine. S-Adenosyl-L-methionine + Phosphatidyl-N-dimethylethanolamine <=> S-Adenosyl-L-homocysteine + Phosphatidylcholine (R01320, EC 2.1.1.71). Catalysed by phosphatidylethanolamine/phosphatidyl-N-methylethanolamine N-methyltransferase: BHK69_05745, BHK69_27320.
- ADP <=> ATP. ATP + NDP <=> ADP + Nucleoside triphosphate (R00331, EC 2.7.4.6). Catalysed by nucleoside-diphosphate kinase: BHK69_18130.
- L-Ornithine <=> L-Glutamate 5-semialdehyde. L-Ornithine + 2-Oxoglutarate <=> L-Glutamate 5-semialdehyde + L-Glutamate (R00667, EC 2.6.1.13). Catalysed by ornithine--oxo-acid transaminase: BHK69_13890.
- L-Glutamate 5-semialdehyde <=> L-Glutamyl 5-phosphate. L-Glutamate 5-semialdehyde + Orthophosphate + NADP+ <=> L-Glutamyl 5-phosphate + NADPH + H+ (R03313, EC 1.2.1.41). Catalysed by glutamate-5-semialdehyde dehydrogenase: BHK69_29300.
- N-Acetyl-L-glutamate 5-semialdehyde <=> N-Acetyl-L-glutamate 5-phosphate. N-Acetyl-L-glutamate 5-semialdehyde + Orthophosphate + NADP+ <=> N-Acetyl-L-glutamate 5-phosphate + NADPH + H+ (R03443, EC 1.2.1.38). Catalysed by N-acetyl-gamma-glutamyl-phosphate reductase: BHK69_17220.
- L-Ornithine <=> Putrescine. L-Ornithine <=> Putrescine + CO2 (R00670, EC 4.1.1.17). Catalysed by ornithine decarboxylase: BHK69_03555, BHK69_18540.
- sn-Glycerol 3-phosphate <=> Glycerone phosphate. sn-Glycerol 3-phosphate + NAD+ <=> Glycerone phosphate + NADH + H+ (R00842, EC 1.1.1.94). Catalysed by glycerol-3-phosphate dehydrogenase (NAD(P)+): BHK69_02040.
- sn-Glycerol 3-phosphate <=> Glycerone phosphate. sn-Glycerol 3-phosphate + NADP+ <=> Glycerone phosphate + NADPH + H+ (R00844, EC 1.1.1.94). Catalysed by glycerol-3-phosphate dehydrogenase (NAD(P)+): BHK69_02040.
- sn-Glycerol 3-phosphate <=> Glycerone phosphate. sn-Glycerol 3-phosphate + FAD <=> Glycerone phosphate + FADH2 (R00848, EC 1.1.5.3). Catalysed by glycerol-3-phosphate dehydrogenase: BHK69_06400, BHK69_23265.

This pathway is Biosynthesis of secondary metabolites - Bosea vaviloviae.
KEGG pathway bvv01110
